AGORA2 Bacteroides fragilis YCH46: Galactose metabolism
Organism: Bacteroides fragilis YCH46
5 reactions and 27 genes.

- Water + Lactose -> D-Galactose + D-glucose in the cytosol. b-galactosidase (EC 3.2.1.23), encoded by 6666666.58861.peg.3488 or 6666666.58861.peg.3347 or 6666666.58861.peg.685 or 6666666.58861.peg.1951 or 6666666.58861.peg.395 or 6666666.58861.peg.78 or 6666666.58861.peg.684 or 6666666.58861.peg.1722 or 6666666.58861.peg.246 or 6666666.58861.peg.391 or 6666666.58861.peg.1799 or 6666666.58861.peg.993 or 6666666.58861.peg.3346 or 6666666.58861.peg.436 or 6666666.58861.peg.986 or 6666666.58861.peg.794 or 6666666.58861.peg.4030 or 6666666.58861.peg.4156 or 6666666.58861.peg.4397 or 6666666.58861.peg.1796 or 6666666.58861.peg.896.
- ATP + D-Galactose -> ADP + D-galactopyranose 1-phosphate + proton in the cytosol. Galactokinase (EC 2.7.1.6), encoded by 6666666.58861.peg.1711.
- D-galactopyranose 1-phosphate + proton + UTP <-> Diphosphate + UDP-D-galactose(2-) in the cytosol. Galactose-1-Phosphate Uridylyltransferase (EC 2.7.7.10, 2.7.7.64), no gene assigned.
- UDPglucose <-> UDP-D-galactose(2-) in the cytosol. UDPglucose 4-Epimerase (EC 5.1.3.2), encoded by 6666666.58861.peg.2645 or 6666666.58861.peg.1914 or 6666666.58861.peg.1615 or 6666666.58861.peg.2671 or 6666666.58861.peg.3767.
- D-galactopyranose 1-phosphate + UDPglucose <-> D-Glucose 1-phosphate + UDP-D-galactose(2-) in the cytosol. UDPglucose-Hexose-1-Phosphate Uridylyltransferase (EC 2.7.7.12), no gene assigned.